One subsystem of Path2Models BMID000000142630, a genome-scale metabolic model of Bacillus subtilis subsp. natto (strain BEST195): 28 reactions and 36 genes.
The model assigns no subsystems; reactions are grouped by the KEGG pathway of their KEGG reaction, so a group may be only a fragment of its pathway. Arrows are two-way because the pipeline did not curate directions.

1. D-fructose-1,6-bisphosphate D-glyceraldehyde-3-phosphate-lyase (glycerone-phosphate-forming), EC 4.1.2.13
   D-fructofuranose 1,6-bisphosphate(4-) <-> D-glyceraldehyde 3-phosphate + glycerone phosphate  (intracellular)
   Genes: BSNT_05671
   KEGG R01068, R01070

2. ATP:D-fructose-6-phosphate 1-phosphotransferase, EC 2.7.1.11
   H(+) + D-fructofuranose 1,6-bisphosphate(4-) + ADP <-> ATP + beta-D-fructofuranose 6-phosphate(2-)  (intracellular)
   Genes: BSNT_04264 or BSNT_05664 or BSNT_06153
   KEGG R00756, R04779

3. D-Fructose-1,6-bisphosphate 1-phosphohydrolase, EC 3.1.3.11
   H2O + D-fructofuranose 1,6-bisphosphate(4-) <-> beta-D-fructofuranose 6-phosphate(2-) + phosphate  (intracellular)
   Genes: BSNT_05664 or BSNT_06153 or BSNT_04264
   KEGG R00762, R04780

4. D-arabino-hex-3-ulose-6-phosphate isomerase, EC 5.3.1.27
   beta-D-fructofuranose 6-phosphate(2-) <-> D-arabino-hex-3-ulose 6-phosphate(2-)  (intracellular)
   Genes: BSNT_00613
   KEGG R05339, R09780

5. D-arabino-hex-3-ulose-6-phosphate formaldehyde-lyase (D-ribulose-5-phosphate-forming), EC 4.1.2.-, 4.1.2.43
   D-ribulose 5-phosphate(2-) + formaldehyde <-> D-arabino-hex-3-ulose 6-phosphate(2-)  (intracellular)
   Genes: BSNT_00615
   KEGG R05338

6. 3-Phosphoserine:2-oxoglutarate aminotransferase, EC 2.6.1.52
   2-oxoglutarate + O-phospho-L-serine <-> 3-phospho-hydroxypyruvate + L-glutamate  (intracellular)
   Genes: BSNT_01709
   KEGG R04173

7. 3-Phospho-D-glycerate:NAD+ 2-oxidoreductase, EC 1.1.1.95
   H(+) + NADH(2-) + 3-phospho-hydroxypyruvate <-> 3-phospho-D-glycerate + NAD(+)  (intracellular)
   Genes: BSNT_03433
   KEGG R01513

8. 2-Phospho-D-glycerate 2,3-phosphomutase, EC 5.4.2.1, 5.4.2.4
   3-phospho-D-glycerate <-> 2-phospho-D-glycerate  (intracellular)
   Genes: BSNT_05131
   KEGG R01518

9. 2-phospho-D-glycerate hydro-lyase (phosphoenolpyruvate-forming), EC 4.2.1.11
   H2O + phosphoenolpyruvate <-> 2-phospho-D-glycerate  (intracellular)
   Genes: BSNT_05129
   KEGG R00658

10. (S)-malate:NAD+ oxidoreductase, EC 1.1.1.299, 1.1.1.37, 1.1.1.38
   H(+) + NADH(2-) + oxaloacetate <-> NAD(+) + (S)-malate  (intracellular)
   Genes: BSNT_04252
   KEGG R00342

11. Formaldehyde:NAD+ oxidoreductase, EC 1.2.1.22, 1.2.1.24, 1.2.1.3, 1.2.1.32, 1.2.1.46, 1.5.1.12
   H2O + formaldehyde + NAD(+) <-> 2 H(+) + NADH(2-) + formate  (intracellular)
   Genes: BSNT_06175
   KEGG R00604

12. Formate:NAD+ oxidoreductase, EC 1.2.1.2
   formate + NAD(+) <-> NADH(2-) + CO(2)  (intracellular)
   Genes: BSNT_03950
   KEGG R00519

13. carbon-monoxide,water:ferredoxin oxidoreductase, EC 1.2.7.4
   CO(2) + reduced ferredoxin <-> oxidized ferredoxin + H2O + carbon monoxide(1+)  (intracellular)
   Genes: BSNT_04808
   KEGG R07157

14. carbon monoxide dehydrogenase/acetyl-CoA synthase (CODH/ACS), EC 1.2.7.4, 1.2.99.2, 2.1.1.245, 2.3.1.-, 2.3.1.169
   H(+) + acetyl-CoA(4-) + 5,6,7,8-tetrahydromethanopterin(3-) <-> CoA + 5-methyl-5,6,7,8-tetrahydromethanopterin + carbon monoxide(1+)  (intracellular)
   Genes: BSNT_04808
   KEGG R09096

15. pyruvate:ferredoxin 2-oxidoreductase (CoA-acetylating), EC 1.2.7.-, 1.2.7.1
   H(+) + CO(2) + reduced ferredoxin + acetyl-CoA(4-) <-> CoA + oxidized ferredoxin + pyruvate  (intracellular)
   Genes: BSNT_01344 or BSNT_01346 or BSNT_01347 or BSNT_01349 or BSNT_02430 or BSNT_02431 or BSNT_02432 or BSNT_02433 or BSNT_03582
   KEGG R01196

16. ATP:pyruvate,water phosphotransferase, EC 2.7.9.2
   H2O + pyruvate + ATP <-> 2 H(+) + AMP + phosphoenolpyruvate + phosphate  (intracellular)
   Genes: BSNT_05355 or BSNT_04263
   KEGG R00199

17. phosphate:oxaloacetate carboxy-lyase (adding phosphate;phosphoenolpyruvate-forming), EC 4.1.1.31
   H(+) + oxaloacetate + phosphate <-> CO(2) + H2O + phosphoenolpyruvate  (intracellular)
   Genes: BSNT_04449
   KEGG R00345

18. formate:NADP+ oxidoreductase, EC 1.2.1.2, 1.2.1.43
   formate + NADP(+) <-> CO(2) + NADPH  (intracellular)
   Genes: BSNT_03950
   KEGG R00134

19. S-(hydroxymethyl)glutathione dehydrogenase, EC 1.-.-.-, 1.1.1.284
   H(+) + NADH(2-) + S-formylglutathionate(1-) <-> S-(hydroxymethyl)glutathione(1-) + NAD(+)  (intracellular)
   Genes: BSNT_03911
   KEGG R06983

20. methanol:NAD+ oxidoreductase, EC 1.1.1.244
   H(+) + NADH(2-) + formaldehyde <-> methanol + NAD(+)  (intracellular)
   Genes: BSNT_01498 or BSNT_05911 or BSNT_05978
   KEGG R00605

21. Methanol:oxygen oxidereductase, EC 1.1.3.13
   hydrogen peroxide + formaldehyde <-> methanol + dioxygen  (intracellular)
   Genes: BSNT_01498 or BSNT_05911 or BSNT_05978
   KEGG R00608

22. methanol:ferricytochrome-c oxidoreductase, EC 1.1.2.7
   2 H(+) + 2 ferrocytochrome c + formaldehyde <-> methanol + 2 ferricytochrome c  (intracellular)
   Genes: BSNT_01498 or BSNT_05911 or BSNT_05978
   KEGG R01146

23. acetyl-CoA:phosphate acetyltransferase, EC 2.3.1.8
   CoA + acetyl phosphate(2-) <-> acetyl-CoA(4-) + phosphate  (intracellular)
   Genes: BSNT_05763
   KEGG R00230

24. Acetate:CoA ligase (AMP-forming), EC 6.2.1.1
   diphosphate(3-) + AMP + acetyl-CoA(4-) <-> CoA + acetate + ATP  (intracellular)
   Genes: BSNT_04305 or BSNT_04323
   KEGG R00235

25. ATP:acetate phosphotransferase, EC 2.7.2.1, 2.7.2.15
   acetyl phosphate(2-) + ADP <-> acetate + ATP  (intracellular)
   Genes: BSNT_04291
   KEGG R00315

26. 5,10-Methylenetetrahydrofolate:glycine hydroxymethyltransferase, EC 2.1.2.1
   (6R)-5,10-methylenetetrahydrofolate + H2O + glycine <-> L-serine + (6S)-5,6,7,8-tetrahydrofolate  (intracellular)
   Genes: BSNT_05637 or BSNT_03665
   KEGG R00945

27. 5,10-methylenetetrahydromethanopterin:glycine hydroxymethyltransferase, EC 2.1.2.-, 2.1.2.1
   H2O + glycine + 5,10-methylenetetrahydromethanopterin(3-) <-> L-serine + 5,6,7,8-tetrahydromethanopterin(3-)  (intracellular)
   Genes: BSNT_05637
   KEGG R09099

28. L-Serine:glyoxylate aminotransferase, EC 2.6.1.45
   L-serine + glyoxylate <-> glycine + 3-hydroxypyruvate  (intracellular)
   Genes: BSNT_05637
   KEGG R00588

Subsystem: Methane metabolism